Path2Models BMID000000142443: Butirosin and neomycin biosynthesis
Organism: Francisella tularensis subsp. tularensis (strain NE061598)
1 reaction and 2 genes.
The model assigns no subsystems; reactions are grouped by the KEGG pathway of their KEGG reaction, so a group may be only a fragment of its pathway. Arrows are two-way because the pipeline did not curate directions.

1. ATP:D-glucose 6-phosphotransferase, EC 2.7.1.1, 2.7.1.2
   H(+) + beta-D-glucose 6-phosphate(2-) + ADP <-> ATP + D-glucopyranose  (intracellular)
   Genes: NE061598_05340 or NE061598_09635

Genes: NE061598_05340, NE061598_09635